Triacylglycerol Degradation TG(18:3(9Z,12Z,15Z)/22:1(13Z)/20:0) (SMP0013468, PW014332)

Organism: Arabidopsis thaliana
Category: Metabolite Pathway / Metabolic

Description:
In higher plants, the primary seed storage reserve is triacylglycerol rather than carbohydrates. Thus, triacylglycerol degradation is an important pathway from which plants obtain energy for growth. First, triacylglycerol lipase, an enzyme localized to the oil body (storage vacuole) membrane, catalyzes the conversion of a triglyceride into a 1,2-diglyceride. Second, the predicted enzyme diglyceride lipase (coloured orange in the image) is theorized to catalyze the conversion of a 1,2-diglyceride iinto a 2-acylglycerol. Third, a 2-acylglycerol is spontaneously converted into a 1-monoglyceride. Fourth, acylhydrolase catalyzes the conversion of a 1-monoglyceride into glycerol. Fifth, glycerol kinase catalyzes the conversion of glycerol into glycerol 3-phosphate. Sixth, glycerol-3-phosphate dehydrogenase (coloured dark green in the image), localized to the mitochondrial inner membrane, catalyzes the conversion of glycerol 3-phosphate into glycerone phosphate.

Steps:
1. Water + TG(18:3(9Z,12Z,15Z)/22:1(13Z)/20:0) => Arachidic acid + Hydrogen Ion + DG(18:3(9Z,12Z,15Z)/22:1(13Z)/0:0); catalyst: triacylglycerol lipase (SDP1); EC 3.1.1.3
2. Water + DG(18:3(9Z,12Z,15Z)/22:1(13Z)/0:0) => Alpha-Linolenic acid + MG(0:0/22:1(13Z)/0:0) + Hydrogen Ion; catalyst: diglyceride lipase (?); EC 3.1.1.34/3.1.1.79
3. MG(0:0/22:1(13Z)/0:0) => MG(22:1(13Z)/0:0/0:0); spontaneous
4. Water + MG(22:1(13Z)/0:0/0:0) => Glycerol + Hydrogen Ion + Erucic acid; catalyst: acylhydrolase (DSEL); EC 3.1.1.23
5. Glycerol + Adenosine triphosphate <=> Adenosine diphosphate + Hydrogen Ion + Glycerol 3-phosphate; catalyst: glycerol kinase (NHO1); EC 2.7.1.30
6. Transport: Glycerol 3-phosphate [Cytosol] => Glycerol 3-phosphate [Mitochondrial Inner Membrane]; transporter: glycerol 3-phosphate transporter (?)
7. Glycerol 3-phosphate + an electron-transfer quinone => Glycerone phosphate + electron-transfer quinol; catalyst: glycerol-3-phosphate dehydrogenase (SDP6); EC 1.1.5.3

Linked pathways:
diacylglycerol and triacylglycerol biosynthesis via TG(18:3(9Z,12Z,15Z)/22:1(13Z)/20:0)

Proteins:
glycerol kinase (NHO1, Q9M8L4); acylhydrolase (DSEL, O49523); glycerol 3-phosphate transporter (?, Z0Z000); glycerol-3-phosphate dehydrogenase (SDP6, Q9SS48); diglyceride lipase (?, Z0Z000); triacylglycerol lipase (SDP1, Q9LZA6)

Metabolites:
Adenosine diphosphate; Adenosine triphosphate; Alpha-Linolenic acid; Arachidic acid; DG(18:3(9Z,12Z,15Z)/22:1(13Z)/0:0); Erucic acid; Glycerol; Glycerol 3-phosphate; Glycerone phosphate; Hydrogen Ion; MG(0:0/22:1(13Z)/0:0); MG(22:1(13Z)/0:0/0:0); TG(18:3(9Z,12Z,15Z)/22:1(13Z)/20:0); Water; an electron-transfer quinone; electron-transfer quinol

References:
PMID 22303259, PMID 21477884, PMID 14756771, PMID 12586344, PMID 11130712, PMID 27862469, PMID 11130713